54007.0 (lanl/friendlyNets): Glycerolipid metabolism
Organism: Anaerococcus octavius
3 reactions and 4 genes.
The model file names no subsystems; reactions are grouped by the subsystem or pathway that their identifiers have in BiGG, VMH, KEGG or MetaCyc, so a group may be only a fragment of its pathway.

reaction | equation | compartment | EC | gene rule | PMID
rxn00615_c0: ATP:glycerol 3-phosphotransferase | ATP + Glycerol -> ADP + H+ + Glycerol-3-phosphate | cytosol | 2.7.1.30 | WP_101540287.1 | -
rxn00744_c0: ATP:glycerone phosphotransferase | ATP + Glycerone -> ADP + H+ + Glycerone-phosphate | cytosol | 2.7.1.29 | WP_101539582.1 | -
rxn01286_c0: D-Glyceraldehyde:NAD+ oxidoreductase | H2O + NAD + D-Glyceraldehyde -> NADH + 2 H+ + Glycerate | cytosol | 1.2.1.3 | WP_101540916.1 or WP_101540537.1 | -

Genes: WP_101540287.1, WP_101539582.1, WP_101540916.1, WP_101540537.1